arginine synthesis in Arabidopsis thaliana
Subsystem of Arnold2014_WT_Cntl_Loopless_Cyclic (HAHerrmann/FluxSamplingCol0Fum2), a genome-scale metabolic model of Arabidopsis thaliana. It holds 7 reactions and 8 genes.

- Acetylglutamate + ATP => ADP + Acetylglutamate 5-phosphate in the chloroplast. A-Glu kinase (EC 2.7.2.8), encoded by 6*(NAGK).
- NADPH + H+, proton + Acetylglutamate 5-phosphate => Acetylglutamate 5-semialdehyde + Orthophosphate + NADP+ in the chloroplast. A-GluP reductase (EC 1.2.1.38), encoded by AT2G19940.
- Glutamate + Acetylglutamate 5-semialdehyde => Acetylornithine + alpha-Ketoglutarate, 2-Oxoglutarate in the chloroplast. A-Orn transaminase (EC 2.6.1.11), encoded by WIN1.
- Acetylornithine + Glutamate => Acetylglutamate + Ornithine in the chloroplast. A-Orn:A-Glu acetyltransferase (EC 2.3.1.35), encoded by AT2G37500.
- H+, proton + Carbamoyl phosphate + Ornithine <=> Citrulline + Orthophosphate in the chloroplast. Orn carbamoyltransferase (EC 2.1.3.3), encoded by OTC.
- ATP + Citrulline + Aspartate => Diphosphate, Pyrophosphate + Adenosine 5-phosphate + Argininosuccinate + 3 H+, proton in the chloroplast. Arg-SCA synthase (EC 6.3.4.5), encoded by AT4G24830.
- Argininosuccinate => Arginine + Fumarate in the chloroplast. Arg-SCA lyase (EC 4.3.2.1), encoded by AT5G10920.